SRR9221912.asm1 (Gibbons-Lab/2021_microbiome_course_data): Starch and sucrose metabolism
Organism: an organism or community that the file does not name
4 reactions and 1 gene.
The model file names no subsystems; reactions are grouped by the subsystem or pathway that their identifiers have in BiGG, VMH, KEGG or MetaCyc, so a group may be only a fragment of its pathway.

1. Beta-glucosidase, EC 3.2.1.21, 3.2.1.74
   Cellobiose + H2O ⇌ 2 D-Glucose  (cytosol)

2. Maltose 6  phosphate glucosidase, EC 3.2.1.122
   H2O + Maltose 6'-phosphate ⇌ D-Glucose 6-phosphate + D-Glucose  (cytosol)

3. Maltose phosphorylase, EC 2.4.1.8
   Maltose + Phosphate → Beta D Glucose 1 phosphate + D-Glucose  (cytosol)

4. MNXR86162
   Maltose + Phosphate → H2O + Maltose 6'-phosphate  (cytosol)
   Genes: k141_28_186